Glycolysis/gluconeogenesis in Acinetobacter baumannii AB 1536 8
Subsystem of AGORA2 Acinetobacter baumannii AB 1536 8, a genome-scale metabolic model of Acinetobacter baumannii AB 1536 8, version 2.01. It holds 25 reactions and 36 genes.

- Ethanol + Nicotinamide adenine dinucleotide <=> Acetaldehyde + proton + Nicotinamide adenine dinucleotide - reduced in the cytosol. alcohol dehydrogenase (ethanol) (EC 1.1.1.1, 1.1.1.71), encoded by B740_RS0101140 or B740_RS0114550 or B740_RS0112965 or B740_RS0112355 or B740_RS0109910.
- Acetaldehyde + Water + Nicotinamide adenine dinucleotide => Acetate + 2 proton + Nicotinamide adenine dinucleotide - reduced in the cytosol. Aldehyde Dehydrogenase (Acetaldehyde, NAD) (EC 1.2.1.3, 1.2.1.5), encoded by B740_RS0117630 or B740_RS0104580 or B740_RS0109855 or B740_RS0112340 or B740_RS0114850 or B740_RS0110680 or B740_RS0116105 or B740_RS0107235.
- Acetate + ATP + Coenzyme A => Acetyl-CoA + AMP + Diphosphate in the cytosol. Acetyl Coenzyme A Synthetase (EC 6.2.1.1), encoded by B740_RS0116345.
- S-Acetyldihydrolipoamide + Coenzyme A <=> Acetyl-CoA + dihydrolipoamide in the cytosol. pyruvate dehydrogenase (dihydrolipoamide) reversible (EC 2.3.1.12), encoded by B740_RS0118425 or B740_RS0108760.
- dihydrolipoamide + Nicotinamide adenine dinucleotide => proton + lipoamide + Nicotinamide adenine dinucleotide - reduced in the cytosol. pyruvate dehydrogenase (dihydrolipoamide dehydrogenase) (EC 1.8.1.4), encoded by B740_RS0117975 or B740_RS0113045 or B740_RS0108755.
- Acetaldehyde + Thiamine diphosphate <=> Hydroxy ethyl Thiamin diphosphate in the cytosol. Thiamin diphosphate carboxylase, encoded by B740_RS0107225.
- D-Glyceraldehyde + Water + Nicotinamide adenine dinucleotide => D-glycerate + 2 proton + Nicotinamide adenine dinucleotide - reduced in the cytosol. aldehyde dehydrogenase D glyceraldehyde NAD, encoded by B740_RS0112340 or B740_RS0104580 or B740_RS0109855 or B740_RS0117630 or B740_RS0107235 or B740_RS0116105 or B740_RS0110680 or B740_RS0114850.
- D-Glycerate 2-phosphate <=> Water + Phosphoenolpyruvate in the cytosol. Enolase (EC 4.2.1.11), encoded by 1221244.3.1367_3.peg.
- ADP + proton + Phosphoenolpyruvate => ATP + Pyruvate in the cytosol. Pyruvate Kinase (EC 2.7.1.40), no gene assigned.
- L-lactate + Nicotinamide adenine dinucleotide <=> proton + Nicotinamide adenine dinucleotide - reduced + Pyruvate in the cytosol. L-Lactate Dehydrogenase (EC 1.1.1.27), encoded by B740_RS0116525.
- ATP + Water + Pyruvate => AMP + 2 proton + Phosphoenolpyruvate + hydrogenphosphate in the cytosol. phosphoenolpyruvate synthase (EC 2.7.9.2), encoded by B740_RS0116955.
- ATP + D-Fructose 1-phosphate => ADP + D-Fructose 1,6-bisphosphate + proton in the cytosol. fructose-1-phosphate kinase (EC 2.7.1.56), encoded by B740_RS0114335 and unknown gene.
- D-Fructose 1,6-bisphosphate <=> Dihydroxyacetone phosphate + Glyceraldehyde 3-phosphate in the cytosol. Fructose-Bisphosphate Aldolase (EC 4.1.2.13), encoded by 1221244.3.2063_5.peg.
- Dihydroxyacetone phosphate <=> Glyceraldehyde 3-phosphate in the cytosol. Triose-Phosphate Isomerase (EC 5.3.1.1), encoded by 1221244.3.1203_45.peg.
- Glyceraldehyde 3-phosphate + Nicotinamide adenine dinucleotide + hydrogenphosphate <=> 3-Phospho-D-glyceroyl phosphate + proton + Nicotinamide adenine dinucleotide - reduced in the cytosol. Glyceraldehyde-3-Phosphate Dehydrogenase (EC 1.2.1.12, 1.2.1.59), encoded by 1221244.3.2350_13.peg or 1221244.3.2398_11.peg.
- Glyceraldehyde 3-phosphate + Nicotinamide adenine dinucleotide phosphate + hydrogenphosphate <=> 3-Phospho-D-glyceroyl phosphate + proton + Nicotinamide adenine dinucleotide phosphate - reduced in the cytosol. D-Glyceraldehyde-3-phosphate:NADP+ oxidoreductase(phosphorylating) (EC 1.2.1.13, 1.2.1.59), encoded by 1221244.3.2283_15.peg or 1221244.3.2350_13.peg.
- 3-Phospho-D-glycerate + ATP <=> 3-Phospho-D-glyceroyl phosphate + ADP in the cytosol. Phosphoglycerate Kinase (EC 2.7.2.3), encoded by 1221244.3.2061_30.peg.
- D-Fructose 1,6-bisphosphate + Water => D-Fructose 6-phosphate + hydrogenphosphate in the cytosol. Fructose-Bisphosphatase (EC 3.1.3.11), encoded by 1221244.3.3293_8.peg.
- beta-D-glucose 6-phosphate <=> D-Fructose 6-phosphate in the cytosol. beta-D-Glucose 6-phosphate ketol-isomerase (EC 5.3.1.9), encoded by B740_RS0116550.
- D-Glucose 6-phosphate <=> D-Fructose 6-phosphate in the cytosol. Glucose-6-Phosphate Isomerase (EC 5.3.1.9), encoded by 1221244.3.3132_27.peg.
- GTP + Oxaloacetate => Carbon dioxide + GDP + Phosphoenolpyruvate in the cytosol. Phosphoenolpyruvate Carboxykinase (GTP) (EC 4.1.1.32), encoded by 1221244.3.627_21.peg.
- ATP + D-Tagatose 6-phosphate => ADP + proton + D-Tagatose 1,6-biphosphate in the cytosol. Phosphofructokinase (EC 2.7.1.11), encoded by unknown gene and B740_RS0114335.
- D-Glycerate 2-phosphate <=> 3-Phospho-D-glycerate in the cytosol. Phosphoglycerate Mutase (EC 5.4.2.1, 5.4.2.11, 5.4.2.12), encoded by B740_RS0113230.
- D-Glucose 1-phosphate <=> D-Glucose 6-phosphate in the cytosol. Phosphoglucomutase (EC 5.4.2.2, 5.4.2.5, 5.4.2.8), encoded by B740_RS0103065.
- D-Glucose 6-phosphate <=> beta-D-glucose 6-phosphate in the cytosol. alpha-D-Glucose 6-phosphate ketol-isomerase (EC 5.3.1.9), encoded by B740_RS0116550.

Genes: B740_RS0116345, B740_RS0101140, B740_RS0114550, B740_RS0112965, B740_RS0112355, B740_RS0109910, B740_RS0117630, B740_RS0104580, B740_RS0109855, B740_RS0112340, B740_RS0114850, B740_RS0110680, B740_RS0116105, B740_RS0107235, 1221244.3.1367_3.peg, 1221244.3.2063_5.peg, 1221244.3.3293_8.peg, B740_RS0114335, B740_RS0116550, 1221244.3.2350_13.peg, 1221244.3.2398_11.peg, 1221244.3.2283_15.peg, B740_RS0116525, B740_RS0118425, B740_RS0108760, B740_RS0117975, B740_RS0113045, B740_RS0108755, 1221244.3.627_21.peg, 1221244.3.3132_27.peg, 1221244.3.2061_30.peg, B740_RS0113230, B740_RS0103065, B740_RS0116955, B740_RS0107225, 1221244.3.1203_45.peg